ABC transporters - Salmonella enterica subsp. enterica serovar Enteritidis P125109
KEGG pathway set02010
Organism: Salmonella enterica subsp. enterica serovar Enteritidis P125109 (Prokaryotes > Bacteria > Enterobacteria > Salmonella)
Derived from the reference map by orthology, which does not show that the pathway is active here.
Class: Environmental Information Processing > Membrane transport

The ATP-binding cassette (ABC) transporters form one of the largest known protein families, and are widespread in bacteria, archaea, and eukaryotes. They couple ATP hydrolysis to active transport of a wide variety of substrates such as ions, sugars, lipids, sterols, peptides, proteins, and drugs. The structure of a prokaryotic ABC transporter usually consists of three components; typically two integral membrane proteins each having six transmembrane segments, two peripheral proteins that bind and hydrolyze ATP, and a periplasmic (or lipoprotein) substrate-binding protein. Many of the genes for the three components form operons as in fact observed in many bacterial and archaeal genomes. On the other hand, in a typical eukaryotic ABC transporter, the membrane spanning protein and the ATP-binding protein are fused, forming a multi-domain protein with the membrane-spanning domain (MSD) and the nucleotide-binding domain (NBD).

[Interactions and regulation (reference wiring, genes placed by orthology)]
- Sulfate/Thiosulfate is linked to the complex of cysA + cysW + cysU + cysP (relation type not given).
- Orthophosphate is linked to the complex of pstB + pstA + pstC + pstS (relation type not given).
- L-Lysine/L-Arginine/L-Ornithine is linked to the complex of argT + hisQ + hisM + hisP (relation type not given).
- L-Glutamine is linked to the complex of glnQ + glnP + glnH (relation type not given).
- L-Histidine is linked to the complex of hisP + hisQ + hisM + hisJ (relation type not given).
- L-Arginine is linked to the complex of artP + artQ + artM + artI + artJ/SEN4121 [artJ] (relation type not given).
- L-Glutamate/L-Aspartate is linked to the complex of gltL + gltJ + gltK + gltI (relation type not given).
- Spermidine/Putrescine is linked to the complex of potA + potB + potC + potD (relation type not given).
- Thiamine is linked to the complex of yabJ + yabK + tbpA (relation type not given).
- Molybdate is linked to the complex of modF + modC + modB + modA/SEN2984 [modA] (relation type not given).
- L-Cystine is linked to the complex of yecC + yecS + fliY (relation type not given).
- Lipoprotein is linked to the complex of ycfV + ycfW/ycfU (relation type not given).
- Putrescine is linked to the complex of potI + potG + potF + potH (relation type not given).
- 2-Aminoethylphosphonate is linked to the complex of phnV + phnT + phnS + phnU (relation type not given).
- Lipopolysaccharide is linked to the complex of yhbG + yjgQ + yjgP (relation type not given).
- Heme is linked to the complex of ccmA/SEN2237 [ccmA] + ccmB/SEN2236 [ccmB] + SEN2235 [ccmC]/SEN3633 [ccmC] (relation type not given).
- Maltose/Maltodextrin is linked to the complex of malK + malG + malF + malE (relation type not given).
- Betaine/Choline/L-Proline is linked to the complex of proV + proW + proX (relation type not given).
- Betaine/Choline/L-Proline is linked to the complex of yehX/SEN1559 [opuA] + yehW group (yehW, yehY, SEN1556 [opuBD], SEN1558 [opuBD]) + yehZ/SEN1557 [opuC] (relation type not given).
- Galactose oligosaccharide/Cyclomaltodextrin/Maltodextrin is linked to malK (relation type not given).
- L-Valine/L-Leucine/L-Isoleucine is linked to the complex of livF + livG + livM + livH + livK/livJ (relation type not given).
- Mannitol/D-Sorbitol is linked to malK (relation type not given).
- D-Methionine is linked to the complex of abc/sfbB + yaeE/sfbC + sfbA/yaeC (relation type not given).
- Oligopeptide is linked to the complex of oppF + oppD + oppC + oppB + oppA/mppA (relation type not given).
- Dipeptide/Heme/5-Aminolevulinate is linked to the complex of dppF + dppD + dppC + dppB + dppA (relation type not given).
- alpha,alpha-Trehalose/Maltose is linked to malK (relation type not given).
- Glutathione is linked to the complex of yliA + yliD + yliC + yliB (relation type not given).
- Phospholipid is linked to the complex of yrbF + yrbE + yrbC + yrbD + yrbB (relation type not given).
- Vitamin B12 is linked to the complex of btuD + btuC + btuF (relation type not given).
- Coelichelin/Fe-enterobactin is linked to the complex of fepB + fepD + fepC + fepG (relation type not given).
- Fe(III)hydroxamate is linked to the complex of fhuD + fhuB + fhuC (relation type not given).
- Zinc cation is linked to the complex of znuC + zunB + znuA (relation type not given).
- Fe2+/Manganese is linked to the complex of sitB + sitD + sitC + sitA (relation type not given).
- Methyl beta-D-galactoside is linked to the complex of mglA + mglC + mglB (relation type not given).
- AI-2/D-Ribose/D-Xylose is linked to the complex of rbsA + rbsC + rbsB (relation type not given).
- Cobalt ion is linked to the complex of cboQ + cbiM + cbiO + cbiN (relation type not given).
- Nickel is linked to the complex of cboQ + cbiM + cbiO (relation type not given).
- AI-2 is linked to the complex of ego + ydeZ + ydeY + yneA (relation type not given).
- Biotin is linked to the complex of SEN2916 [ecfT] + SEN2917 [ecfA1] + SEN2918 [ecfA2] (relation type not given).
- sn-Glycerol 3-phosphate is linked to the complex of ugpC + ugpE + ugpA + ugpB (relation type not given).

[Genes]
- cysP (SEN2425): thiosulphate-binding protein precursor [K02048]
- sbp (SEN3853): periplasmic sulphate binding protein [K23163]
- cysU (SEN2424): sulphate transport system permease protein CysT [K02046]
- cysW (SEN2423): sulphate transport system permease protein CysW [K02047]
- cysA (SEN2422): sulphate transport ATP-binding protein CysA [K02045; EC 7.3.2.3]
- modA (SEN0726): molybdate-binding periplasmic protein precursor [K02020]
- SEN2984: hypothetical protein [K02020]
- modB (SEN0727): molybdenum transport system permease protein ModB [K02018]
- modC (SEN0728): molybdenum transport ATP-binding protein ModC [K02017; EC 7.3.2.5]
- modF (SEN0723): putative molybdenum transport ATP-binding protein ModF (photorepair protein PhrA) [K05776]
- tbpA (SEN0109): thiamine-binding periplasmic protein precursor [K02064]
- yabK (SEN0108): putative ABC transporter integral membrane protein [K02063]
- yabJ (SEN0107): hypothetical ABC transporter [K02062; EC 7.6.2.15]
- potD (SEN1827): spermidine/putrescine-binding periplasmic protein precursor [K11069]
- potC (SEN1826): spermidine/putrescine transport system permease protein PotC [K11070]
- potB (SEN1824): spermidine/putrescine transport system permease protein PotB [K11071]
- potA (SEN1823): spermidine/putrescine transport ATP-binding protein PotA (ABC superfamily) [K11072; EC 7.6.2.11]
- potF (SEN0823): putrescine-binding periplasmic protein precursor [K11073]
- potI (SEN0826): putrescine transport system permease protein PotI [K11074]
- potH (SEN0825): putrescine transport system permease protein PotH [K11075]
- potG (SEN0824): putrescine transport ATP-binding protein PotG [K11076; EC 7.6.2.16]
- phnS (SEN0411): probable periplasmic binding component of 2-aminoethylphosphonate transporter [K11081]
- phnV (SEN0408): probable membrane component of 2-aminoethylphosphonate transporter [K11082]
- phnU (SEN0409): probable membrane component of 2-aminoethylphosphonate transporter [K11083]
- phnT (SEN0410): probable ATP-binding component of 2-aminoethylphosphonate transporter [K11084]
- proX (SEN2656): glycine betaine-binding periplasmic protein precursor [K02002]
- proW (SEN2655): glycine betaine/L-proline transport system permease protein P [K02001]
- proV (SEN2654): glycine betaine/l-proline transport ATP-binding protein [K02000; EC 7.6.2.9]
- SEN1557: putative ABC transporter periplasmic binding protein [K05845]
- yehZ (SEN2159): putative periplasmic protein [K05845]
- SEN1556: putative ABC transporter membrane protein [K05846]
- SEN1558: putative ABC transporter membrane protein [K05846]
- yehW (SEN2156): putative permease transmembrane component [K05846]
- yehY (SEN2158): putative permease transmembrane component [K05846]
- SEN1559: putative ABC transporter ATP/GTP-binding protein [K05847; EC 7.6.2.9]
- yehX (SEN2157): ABC transporter ATP-binding protein [K05847; EC 7.6.2.9]
- malE (SEN3997): periplasmic maltose-binding protein [K10108]
- malF (SEN3995): maltose transport inner membrane protein [K10109]
- malG (SEN3994): maltose transport inner membrane protein [K10110]
- malK (SEN3998): maltose/maltodextrin transport ATP-binding protein [K10111; EC 7.5.2.-]
- yrbC (SEN3143): possible exported protein [K07323]
- yrbD (SEN3144): possible exported protein [K02067]
- yrbE (SEN3145): putative membrane protein [K02066]
- yrbB (SEN3142): possible anti-sigma factor antagonist [K07122]
- yrbF (SEN3146): possible ABC-transport protein, ATP-binding component [K02065]
- rbsB (SEN3698): D-ribose-binding periplasmic protein [K10439]
- rbsC (SEN3697): high affinity ribose transport protein [K10440]
- rbsA (SEN3696): high affinity ribose transport protein [K10441; EC 7.5.2.7]
- rbsD (SEN3695): high affinity ribose transport protein RbsD [K06726; EC 5.4.99.62]
- mglB (SEN2183): D-galactose-binding periplasmic protein precursor [K10540]
- mglC (SEN2181): galactoside transport system permease protein MglC [K10541]
- mglA (SEN2182): galactoside transport atp-binding protein mgla [K10542; EC 7.5.2.11]
- ugpB (SEN3380): glycerol-3-phosphate-binding periplasmic protein [K05813]
- ugpA (SEN3379): glycerol-3-phosphate transport system permease protein [K05814]
- ugpE (SEN3378): sn-Glycerol-3-phosphate transport system permease protein [K05815]
- ugpC (SEN3377): sn-Glycerol-3-phosphate transport ATP-binding protein [K05816; EC 7.6.2.10]
- pstS (SEN3671): periplasmic phosphate-binding protein [K02040]
- pstC (SEN3670): phosphate transport system permease protein [K02037]
- pstA (SEN3669): phosphate transport system permease protein [K02038]
- pstB (SEN3668): phosphate transport ATP-binding protein [K02036; EC 7.3.2.1]
- argT (SEN2337): lysine-arginine-ornithine-binding periplasmic protein precursor [K10013]
- hisM (SEN2334): histidine transport system permease [K10015]
- hisQ (SEN2335): histidine transport system permease protein [K10016]
- hisP (SEN2333): histidine transport ATP-binding protein [K10017; EC 7.4.2.1]
- hisJ (SEN2336): histidine-binding periplasmic protein [K10014]
- glnH (SEN0775): glutamine-binding periplasmic protein precursor [K10036]
- glnP (SEN0774): glutamine transport system permease protein GlnP [K10037]
- glnQ (SEN0773): glutamine transport ATP-binding protein GlnQ [K10038; EC 7.4.2.1]
- artJ (SEN0832): arginine-binding periplasmic protein 2 precursor [K09996]
- SEN4121: probable arginine-binding periplasmic protein [K09996]
- artI (SEN0835): arginine-binding periplasmic protein 1 precursor [K09997]
- artM (SEN0833): arginine transport system permease protein ArtM [K09998]
- artQ (SEN0834): arginine transport system permease protein ArtQ [K09999]
- artP (SEN0836): arginine transport ATP-binding protein ArtP [K10000; EC 7.4.2.1]
- gltI (SEN0634): ABC transporter periplasmic binding protein (glutamate/aspartate?) [K10001]
- gltK (SEN0632): glutamate/aspartate transport system permease protein GltK [K10002]
- gltJ (SEN0633): glutamate/aspartate transport system permease protein GltJ [K10003]
- gltL (SEN0631): glutamate/aspartate transport ATP-binding protein GltL [K10004; EC 7.4.2.1]
- fliY (SEN1053): cystine-binding periplasmic protein (FliY) [K02424]
- yecS (SEN1055): putative ABC transporter membrane protein [K10009]
- yecC (SEN1056): putative ABC-transport ATP-binding protein [K10010; EC 7.4.2.1]
- livK (SEN3387): leucine-specific binding protein [K01999]
- livJ (SEN3390): leu/ile/val/thr-binding protein [K01999]
- livH (SEN3386): high-affinity branched-chain amino acid transport system permease protein [K01997]
- livM (SEN3385): high-affinity branched-chain amino acid transport system permease protein [K01998]
- livG (SEN3384): high-affinity branched-chain amino acid transport ATP-binding protein [K01995]
- livF (SEN3383): high-affinity branched-chain amino acid transport ATP-binding protein [K01996]
- sfbA (SEN0491): lipoprotein [K02073]
- yaeC (SEN0253): putative lipoprotein precursor [K02073]
- yaeE (SEN0254): putative ABC transporter permease protein [K02072]
- sfbC (SEN0493): ABC transporter integral membrane protein [K02072]
- abc (SEN0255): putative ABC transporter ATP-binding protein [K02071]
- sfbB (SEN0492): ABC transporter ATP-binding protein [K02071]
- oppA (SEN1289): periplasmic oligopeptide-binding protein precursor (OppA) [K15580]
- mppA (SEN1354): periplasmic murein peptide-binding protein MppA [K15580]
- oppB (SEN1290): oligopeptide transport system permease protein (OppB) [K15581]
- oppC (SEN1291): oligopeptide transport system permease protein (OppC) [K15582]
- oppD (SEN1292): oligopeptide transport ATP-binding protein (OppD) [K15583]
- oppF (SEN1293): oligopeptide transport ATP-binding protein (OppF) [K10823]
- dppA (SEN3454): periplasmic dipeptide transport protein precursor [K12368]
- dppB (SEN3453): dipeptide transport system permease protein DppB [K12369]
- dppC (SEN3452): dipeptide transport system permease protein DppC [K12370]
- dppD (SEN3451): dipeptide transport ATP-binding protein DppD [K12371]
- dppF (SEN3450): dipeptide transport ATP-binding protein DppF [K12372]
- sapA (SEN1341): peptide transport periplasmic protein SapA precursor [K19226]
- sapB (SEN1340): peptide transport system permease protein SapB [K19227]
- sapC (SEN1339): peptide transport system permease protein SapC [K19228]
- sapD (SEN1338): peptide transport system ATP-binding protein SapD [K19229]
- sapF (SEN1337): peptide transport system ATP-binding protein SapF [K19230]
- yliB (SEN0795): putative ABC transporter periplasmic binding protein [K13889]
- yliC (SEN0796): hypothetical ABC transporter permease protein [K13890]
- yliD (SEN0797): hypothetical ABC transporter permease protein [K13891]
- yliA (SEN0794): hypothetical ABC transporter ATP-binding protein [K13892]
- yejA (SEN2209): putative transport system periplasmic binding protein [K13893]
- yejB (SEN2210): putative binding-protein-dependent transporter [K13894]
- yejE (SEN2211): putative binding-protein-dependent transporter [K13895]
- yejF (SEN2212): putative ABC-transporter ATP-binding protein [K13896]
- fepB (SEN0563): ferrienterobactin-binding periplasmic protein precursor [K23185]
- fepD (SEN0561): ferric enterobactin transport protein FepD [K23186]
- fepG (SEN0560): ferric enterobactin transport protein FepG [K23187]
- fepC (SEN0559): ferric enterobactin transport ATP-binding protein FepC [K23188; EC 7.2.2.17, 7.2.2.-]
- fhuD (SEN0198): ferrichrome-binding periplasmic protein precursor [K23227]
- fhuB (SEN0199): ferrichrome transport protein FhuB precursor [K23228]
- fhuC (SEN0197): ferrichrome transport ATP-binding protein FhuC [K10829; EC 7.2.2.16]
- btuF (SEN0211): cobalamin periplasmic binding protein [K06858]
- btuC (SEN1704): vitamin B12 transport system permease [K06073]
- btuD (SEN1702): vitamin B12 ABC transport ATP-binding protein [K06074; EC 7.6.2.8]
- znuA (SEN1112): high-affinity zinc uptake system periplasmic binding protein [K09815]
- zunB (SEN1110): high-affinity zinc uptake system membrane protein [K09816]
- znuC (SEN1111): high-affinity zinc uptake system ATP-binding protein [K09817; EC 7.2.2.20]
- sitA (SEN2703): Iron transport protein, periplasmic-binding protein [K11604]
- sitC (SEN2705): Iron transport protein, inner membrane component [K11605]
- sitD (SEN2706): Iron transport protein, inner membrane component [K11606]
- sitB (SEN2704): Iron transport protein, ATP-binding component [K11607]
- cbiN (SEN2020): putative cobalt transport protein CbiN [K02009]
- cbiM (SEN2021): cobalamin biosynthesis protein [K02007]
- cboQ (SEN2019): putative cobalt transport protein [K02008]
- cbiO (SEN2018): putative cobalt transport ATP-binding protein [K02006]
- SEN2916: putative membrane protein [K16785]
- SEN2917: possible ABC-transport protein, ATP-binding component [K16786; EC 7.-.-.-]
- SEN2918: possible ABC-transport protein, ATP-binding component [K16787; EC 7.-.-.-]
- yneA (SEN3867): putative ABC transport protein, solute-binding component [K10555]
- ydeY (SEN3865): putative ABC transporter permease protein [K10556]
- ydeZ (SEN3866): putative ABC transporter, membrane component [K10557]
- ego (SEN3864): putative ABC transporter ATP-binding protein [K10558]
- ycfW (SEN1830): ABC transporter integral membrane subunit [K09808]
- ycfU (SEN1832): ABC transporter integral membrane subunit [K09808]
- ycfV (SEN1831): ABC transporter ATP-binding subunit [K09810; EC 7.6.2.-]
- SEN2234: heme exporter protein D2 [K02196]
- ccmD (SEN3632): heme exporter protein D (cytochrome c-type biogenesis protein ccmd) [K02196]
- SEN2235: heme exporter protein C2 [K02195]
- SEN3633: heme exporter protein C (cytochrome c-type biogenesis protein ccmc) [K02195]
- SEN2236: heme exporter protein B (cytochrome C-type biogenesis protein) [K02194]
- ccmB (SEN3634): heme exporter protein B1 [K02194]
- SEN2237: cytochrome C biogenesis ATP-binding export protein (ec 3.6.3.41) (heme exporter protein A) [K02193; EC 7.6.2.5]
- ccmA (SEN3635): heme exporter protein A2 [K02193; EC 7.6.2.5]
- yjgP (SEN4232): putative inner membrane protein [K07091]
- yjgQ (SEN4233): putative inner membrane protein [K11720]
- yhbG (SEN3152): probable ABC transport protein, ATP-binding component [K06861; EC 7.5.2.5]
- ftsX (SEN3392): cell division protein [K09811]
- ftsE (SEN3393): cell division ATP-binding protein FtsE [K09812]
- msbA (SEN0888): probable transport ATP-binding protein MsbA [K11085; EC 7.5.2.6]
- mdlA (SEN0442): putative ABC transporter ATP-binding membrane protein [K18889]
- mdlB (SEN0443): putative ABC transporter ATP-binding membrane protein [K18890]
- iroC (SEN2620): putative ABC transporter protein [K18895]
- SEN2611: putative type I secretion protein, ATP-binding protein [K12541]
- SEN4032: putative type-1 secretion protein [K12541]
- cydC (SEN0860): transport ATP-binding protein CydC [K16012]
- cydD (SEN0861): transport ATP-binding protein CydD [K16013]
- ybjZ (SEN0850): conserved hypothetical ABC transporter [K05685; EC 7.6.2.-]
- yojI (SEN2246): putative ABC transporter ATP-binding protein [K06159]
